Glyoxylate Metabolism in an organism or community that the file does not name
Subsystem of SRR9222407.asm1 (Gibbons-Lab/2021_microbiome_course_data), a genome-scale metabolic model of an organism or community that the file does not name. It holds 3 reactions and 6 genes.
The model file names no subsystems; reactions are grouped by the subsystem or pathway that their identifiers have in BiGG, VMH, KEGG or MetaCyc, so a group may be only a fragment of its pathway.

1. Glycerate kinase (GLYCK), EC 2.7.1.31
   ATP + (R)-Glycerate → 3-Phospho-D-glycerate + ADP + H+  (cytosol)
   Genes: k141_1803_37 or k141_351_5 or k141_423_5
   Rhea 23516, 23517; KEGG R01514; MetaNetX MNXR100328

2. Glycolate dehydrogenase (NAD) (GLYCLTDx), EC 1.1.1.26, 1.1.1.29, 1.1.1.79
   Glyoxylate + H+ + NADH → Glycolate + NAD+  (cytosol)
   Genes: k141_1744_10 or k141_3001_1 or k141_606_4
   Rhea 18229, 18230; KEGG R00717; MetaNetX MNXR100331

3. Glycolate dehydrogenase (NADP) (GLYCLTDy), EC 1.1.1.79
   Glyoxylate + H+ + NADPH → Glycolate + NADP+  (cytosol)
   Genes: k141_1744_10
   Rhea 10992, 10993; KEGG R00465; MetaNetX MNXR100332